A KEGG organism pathway
Organism: Serratia sp. JSRIV001 (Prokaryotes > Bacteria > Enterobacteria > Serratia)
Derived from the reference map by orthology, which does not show that the pathway is active here.
Only part of this genome's gene assignments is listed here.

## Reaction sequence 1 (genes listed for only part of it)
1. D-Galactose <=> alpha-D-Galactose (R10619, EC 5.1.3.3). Catalysed by aldose 1-epimerase: galM (KGP17_07680).
2. alpha-D-Galactose => alpha-D-Galactose 1-phosphate. ATP + alpha-D-Galactose <=> ADP + alpha-D-Galactose 1-phosphate (R01092, EC 2.7.1.6). Catalysed by galactokinase: galK (KGP17_07685).
3. alpha-D-Galactose 1-phosphate + UDP-glucose <=> UDP-alpha-D-galactose + D-Glucose 1-phosphate. Reaction R00955.
4. UDP-alpha-D-galactose <=> UDP-glucose. UDP-glucose <=> UDP-alpha-D-galactose (R00291, EC 5.1.3.2). Catalysed by UDP-glucose 4-epimerase: galE (KGP17_09035).

## Further reactions
D-Tagatose 6-phosphate <=> D-Tagatose 1,6-bisphosphate. D-Tagatose 6-phosphate + ATP <=> D-Tagatose 1,6-bisphosphate + ADP (R03236, EC 2.7.1.11). Catalysed by 6-phosphofructokinase 1: pfkA (KGP17_26420).
D-Tagatose 6-phosphate <=> D-Tagatose 1,6-bisphosphate. CTP + D-Tagatose 6-phosphate <=> CDP + D-Tagatose 1,6-bisphosphate (R03237, EC 2.7.1.11). Catalysed by 6-phosphofructokinase 1: pfkA.
D-Tagatose 6-phosphate <=> D-Tagatose 1,6-bisphosphate. UTP + D-Tagatose 6-phosphate <=> UDP + D-Tagatose 1,6-bisphosphate (R03238, EC 2.7.1.11). Catalysed by 6-phosphofructokinase 1: pfkA.
D-Tagatose 6-phosphate <=> D-Tagatose 1,6-bisphosphate. ITP + D-Tagatose 6-phosphate <=> IDP + D-Tagatose 1,6-bisphosphate (R03239, EC 2.7.1.11). Catalysed by 6-phosphofructokinase 1: pfkA.
Galactitol => Galactitol 1-phosphate. Galactitol + Protein N(pi)-phospho-L-histidine <=> Galactitol 1-phosphate + Protein histidine (R05570, EC 2.7.1.200). Catalysed by galactitol PTS system EIIB component: gatB (KGP17_25905).
D-Galactose <=> D-Tagatose (R13545, EC 5.3.1.4). Catalysed by L-arabinose isomerase: araA (KGP17_12320).
Lactose => alpha-D-Glucose + D-Galactose. Lactose + H2O <=> alpha-D-Glucose + D-Galactose (R01678, EC 3.2.1.23). Catalysed by evolved beta-galactosidase subunit alpha: ebgA (KGP17_10940).
alpha-D-Glucose <=> alpha-D-Glucose 6-phosphate. ATP + alpha-D-Glucose <=> ADP + alpha-D-Glucose 6-phosphate (R01786, EC 2.7.1.2). Catalysed by glucokinase: glk (KGP17_18920).
Sucrose => D-Glucose + D-Fructose. Sucrose + H2O <=> D-Fructose + D-Glucose (R00801, EC 3.2.1.20). Catalysed by alpha-glucosidase: malZ (KGP17_05990).
D-Glucose 1-phosphate <=> UDP-glucose. UTP + D-Glucose 1-phosphate <=> Diphosphate + UDP-glucose (R00289, EC 2.7.7.9). Catalysed by UTP--glucose-1-phosphate uridylyltransferase: galU (KGP17_08950), galU (KGP17_08955).
D-Glucose 1-phosphate <=> alpha-D-Glucose 6-phosphate (R00959, EC 5.4.2.2). Catalysed by phosphoglucomutase: pgm (KGP17_07410).
N-Acetyl-D-galactosamine => N-Acetyl-D-galactosamine 6-phosphate. N-Acetyl-D-galactosamine + Protein N(pi)-phospho-L-histidine <=> N-Acetyl-D-galactosamine 6-phosphate + Protein histidine (R08366, EC 2.7.1.-). Catalysed by N-acetylgalactosamine PTS system EIIB component: agaV (KGP17_21400); N-acetylgalactosamine PTS system EIIC component: KGP17_21395; N-acetylgalactosamine PTS system EIID component: KGP17_21390.

Name of this pathway: Galactose metabolism - Serratia sp. JSRIV001
KEGG pathway serv00052
Class: Metabolism > Carbohydrate metabolism

## Modules complete in this genome
UDP-Gal biosynthesis, Gal => UDP-Gal (M00554)
